Propanoate metabolism in Acinetobacter baumannii strain 470.2911
Subsystem of iCN718 strain model 470.2911, a genome-scale metabolic model of Acinetobacter baumannii strain 470.2911. It holds 10 reactions and 23 genes.

1. 3-Hydroxypropionyl-CoA hydro-lyase, EC 4.2.1.116, 4.2.1.17
   3-Hydroxypropionyl-CoA <=> H2O + Propenoyl-CoA  (cytosol)
   Genes: ABAYE0482 or ABAYE0915 or ABAYE2065 or ABAYE2290 or ABAYE2304 or ABAYE2311 or ABAYE2369 or ABAYE2370 or ABAYE2852 or ABAYE3186 or ABAYE3763 or ABAYE3764 or ABAYE3470

2. PPDH
   FAD + Propanoyl-CoA <=> FADH2 + Propenoyl-CoA  (cytosol)
   Genes: ABAYE1296 or ABAYE3768

3. FACT
   2-Oxobutanoate + CoA <=> Formate + 2 Propanoyl-CoA  (cytosol)

4. Phosphate acetyltransferase, EC 2.3.1.222, 2.3.1.8
   Phosphate + Propanoyl-CoA <=> CoA + Propanoyl phosphate  (cytosol)
   Genes: ABAYE1138 or ABAYE3283

5. Propionate kinase, EC 2.7.2.15
   ADP C10H12N5O10P2 + Propanoyl phosphate <=> ATP C10H12N5O13P3 + Propionate (n-C3:0)  (cytosol)
   Genes: ABAYE3282

6. APAT_1
   ATP C10H12N5O13P3 + Propionate (n-C3:0) <=> Propionyladenylate + Diphosphate  (cytosol)
   Genes: ABAYE0179 or ABAYE1413 or ABAYE3766

7. PACPT_1
   CoA + Propionyladenylate <=> AMP C10H12N5O7P + H+ + Propanoyl-CoA  (cytosol)
   Genes: ABAYE0179 or ABAYE1413 or ABAYE3766

8. 2-methylcitrate synthase, EC 2.3.3.5
   H2O + Oxaloacetate + Propanoyl-CoA => 2-Methylcitrate + CoA + H+  (cytosol)
   Genes: ABAYE3792

9. Propionyl-CoA carboxylase, EC 6.4.1.3
   ATP C10H12N5O13P3 + Bicarbonate + Propanoyl-CoA <=> ADP C10H12N5O10P2 + H+ + (S)-Methylmalonyl-CoA + Phosphate  (cytosol)
   Genes: ABAYE0480

10. (S)-Methylmalonate semialdehyde:NAD+ oxidoreductase (CoA-propanoylating), EC 1.2.1.27
   CoA + (S)-Methylmalonate semialdehyde + NAD+ => CO2 + NADH + Propanoyl-CoA  (cytosol)
   Genes: ABAYE1296 or ABAYE3768